Biosynthesis of cofactors - Corylus avellana (European hazelnut) (part 1 of 2)
KEGG pathway cave01240
Organism: Corylus avellana (European hazelnut) (Eukaryotes > Plants > Eudicots > Birch family)
The steps and any description are KEGG's general ones. This genome's genes are matched to them by orthology.
Class: Pathway map

Heme biosynthesis, plants and bacteria, glutamate => heme (module M00121, complete in this genome):
(1) L-Glutamate => L-Glutamyl-tRNA(Glu). tRNA(Glu) + L-Glutamate + ATP <=> L-Glutamyl-tRNA(Glu) + Diphosphate + AMP (R05578, EC 6.1.1.17). Catalysed by glutamyl-tRNA synthetase: 132164409, ERS (132174568).
(2) L-Glutamyl-tRNA(Glu) => (S)-4-Amino-5-oxopentanoate. L-Glutamyl-tRNA(Glu) + NADPH + H+ <=> (S)-4-Amino-5-oxopentanoate + tRNA(Glu) + NADP+ (R04109, EC 1.2.1.70). Catalysed by glutamyl-tRNA reductase: 132178740, 132189674.
(3) (S)-4-Amino-5-oxopentanoate => 5-Aminolevulinate. 5-Aminolevulinate <=> (S)-4-Amino-5-oxopentanoate (R02272, EC 5.4.3.8). Catalysed by glutamate-1-semialdehyde 2,1-aminomutase: 132175837, 132176003.
(4) 5-Aminolevulinate => Porphobilinogen. 2 5-Aminolevulinate <=> Porphobilinogen + 2 H2O (R00036, EC 4.2.1.24). Catalysed by porphobilinogen synthase: 132183706.
(5) Porphobilinogen => Hydroxymethylbilane. 4 Porphobilinogen + H2O <=> Hydroxymethylbilane + 4 Ammonia (R00084, EC 2.5.1.61). Catalysed by hydroxymethylbilane synthase: HEMC (132179905).
(6) Hydroxymethylbilane => Uroporphyrinogen III. Hydroxymethylbilane <=> Uroporphyrinogen III + H2O (R03165, EC 4.2.1.75). Catalysed by uroporphyrinogen-III synthase: HEMD (132183955).
(7) Uroporphyrinogen III => Coproporphyrinogen III. Uroporphyrinogen III <=> Coproporphyrinogen III + 4 CO2 (R03197, EC 4.1.1.37). Catalysed by uroporphyrinogen decarboxylase: HEME1 (132176390), HEME2 (132188364).
(8) Coproporphyrinogen III => Protoporphyrinogen IX. Coproporphyrinogen III + Oxygen <=> Protoporphyrinogen IX + 2 CO2 + 2 H2O (R03220, EC 1.3.3.3). Catalysed by coproporphyrinogen III oxidase: 132182963.
(9) Protoporphyrinogen IX => Protoporphyrin. Protoporphyrinogen IX + 3 Oxygen <=> Protoporphyrin + 3 Hydrogen peroxide (R03222, EC 1.3.3.4). Catalysed by protoporphyrinogen/coproporphyrinogen III oxidase: 132169213, 132170499, HEMG2 (132183312).
(10) Protoporphyrin => Heme. Protoporphyrin + Fe2+ <=> Heme + 2 H+ (R00310, EC 4.98.1.1). Catalysed by protoporphyrin/coproporphyrin ferrochelatase: FC2 (132165582), 132184053.

Phylloquinone biosynthesis, chorismate (+ phytyl-PP) => phylloquinol (module M00932, complete in this genome):
(1) Chorismate <=> Isochorismate (R01717, EC 5.4.4.2). Catalysed by menaquinone-specific isochorismate synthase: 132176569; isochorismate synthase / 2-succinyl-5-enolpyruvyl-6-hydroxy-3-cyclohexene-1-carboxylate synthase / 2-succinyl-6-hydroxy-2,4-cyclohexadiene-1-carboxylate synthase / o-succinylbenzoate synthase: PHYLLO (132177446).
(2) Isochorismate => 2-Succinyl-5-enolpyruvyl-6-hydroxy-3-cyclohexene-1-carboxylate. Isochorismate + 2-Oxoglutarate <=> 2-Succinyl-5-enolpyruvyl-6-hydroxy-3-cyclohexene-1-carboxylate + CO2 (R08165, EC 2.2.1.9). Catalysed by isochorismate synthase / 2-succinyl-5-enolpyruvyl-6-hydroxy-3-cyclohexene-1-carboxylate synthase / 2-succinyl-6-hydroxy-2,4-cyclohexadiene-1-carboxylate synthase / o-succinylbenzoate synthase: PHYLLO.
(3) 2-Succinyl-5-enolpyruvyl-6-hydroxy-3-cyclohexene-1-carboxylate => (1R,6R)-6-Hydroxy-2-succinylcyclohexa-2,4-diene-1-carboxylate. 2-Succinyl-5-enolpyruvyl-6-hydroxy-3-cyclohexene-1-carboxylate <=> (1R,6R)-6-Hydroxy-2-succinylcyclohexa-2,4-diene-1-carboxylate + Pyruvate (R08166, EC 4.2.99.20). Catalysed by isochorismate synthase / 2-succinyl-5-enolpyruvyl-6-hydroxy-3-cyclohexene-1-carboxylate synthase / 2-succinyl-6-hydroxy-2,4-cyclohexadiene-1-carboxylate synthase / o-succinylbenzoate synthase: PHYLLO.
(4) (1R,6R)-6-Hydroxy-2-succinylcyclohexa-2,4-diene-1-carboxylate => 2-Succinylbenzoate. 2-Succinylbenzoate + H2O <=> (1R,6R)-6-Hydroxy-2-succinylcyclohexa-2,4-diene-1-carboxylate (R04031, EC 4.2.1.113). Catalysed by isochorismate synthase / 2-succinyl-5-enolpyruvyl-6-hydroxy-3-cyclohexene-1-carboxylate synthase / 2-succinyl-6-hydroxy-2,4-cyclohexadiene-1-carboxylate synthase / o-succinylbenzoate synthase: PHYLLO.
(5) 2-Succinylbenzoate => 2-Succinylbenzoyl-CoA. ATP + 2-Succinylbenzoate + CoA <=> AMP + Diphosphate + 2-Succinylbenzoyl-CoA (R04030, EC 6.2.1.26). Catalysed by o-succinylbenzoate---CoA ligase: 132169559, AAE14 (132171611).
(6) 2-Succinylbenzoyl-CoA => 1,4-Dihydroxy-2-naphthoyl-CoA. 2-Succinylbenzoyl-CoA <=> 1,4-Dihydroxy-2-naphthoyl-CoA + H2O (R07263, EC 4.1.3.36). Catalysed by naphthoate synthase: ECHID (132177569).
(7) 1,4-Dihydroxy-2-naphthoyl-CoA => 1,4-Dihydroxy-2-naphthoate. 1,4-Dihydroxy-2-naphthoyl-CoA + H2O <=> 1,4-Dihydroxy-2-naphthoate + CoA (R07262, EC 3.1.2.28). Catalysed by 1,4-dihydroxy-2-naphthoyl-CoA hydrolase: DHNAT1 (132179064).
(8) 1,4-Dihydroxy-2-naphthoate => 2-Carboxy-1,4-naphthoquinone. Reaction R12254. No gene is listed for this step.
(9) 2-Carboxy-1,4-naphthoquinone + Phytyl diphosphate => 2-Phytyl-1,4-naphthoquinone. Phytyl diphosphate + 2-Carboxy-1,4-naphthoquinone <=> 2-Phytyl-1,4-naphthoquinone + Diphosphate + CO2 (R12255, EC 2.5.1.130). Catalysed by 2-carboxy-1,4-naphthoquinone phytyltransferase: ABC4 (132178989).
(10) 2-Phytyl-1,4-naphthoquinone => Demethylphylloquinol. 2-Phytyl-1,4-naphthoquinone + NADPH + H+ <=> Demethylphylloquinol + NADP+ (R11061, EC 1.6.5.12). Catalysed by demethylphylloquinone reductase: NDC1 (132165495).
(11) Demethylphylloquinol => Phylloquinol. Demethylphylloquinol + S-Adenosyl-L-methionine <=> Phylloquinol + S-Adenosyl-L-homocysteine (R04994, EC 2.1.1.329). Catalysed by demethylphylloquinol methyltransferase: MENG (132178582).

Riboflavin biosynthesis, plants and bacteria, GTP => riboflavin/FMN/FAD (module M00125, complete in this genome):
(1) GTP => 2,5-Diamino-6-(5-phospho-D-ribosylamino)pyrimidin-4(3H)-one. GTP + 4 H2O <=> Formate + 2,5-Diamino-6-(5-phospho-D-ribosylamino)pyrimidin-4(3H)-one + 2 Orthophosphate (R00425, EC 3.5.4.25). Catalysed by 3,4-dihydroxy 2-butanone 4-phosphate synthase / GTP cyclohydrolase II: RIBA3 (132164332), 132165533, GCH (132179351).
(2) 2,5-Diamino-6-(5-phospho-D-ribosylamino)pyrimidin-4(3H)-one => 5-Amino-6-(5'-phosphoribosylamino)uracil. 2,5-Diamino-6-(5-phospho-D-ribosylamino)pyrimidin-4(3H)-one + H2O <=> 5-Amino-6-(5'-phosphoribosylamino)uracil + Ammonia (R03459, EC 3.5.4.26). Catalysed by diaminohydroxyphosphoribosylaminopyrimidine deaminase / 5-amino-6-(5-phosphoribosylamino)uracil reductase: 132170293, 132187156.
(3) 5-Amino-6-(5'-phosphoribosylamino)uracil => 5-Amino-6-(5'-phospho-D-ribitylamino)uracil. 5-Amino-6-(5'-phospho-D-ribitylamino)uracil + NADP+ <=> 5-Amino-6-(5'-phosphoribosylamino)uracil + NADPH + H+ (R03458, EC 1.1.1.193). Catalysed by diaminohydroxyphosphoribosylaminopyrimidine deaminase / 5-amino-6-(5-phosphoribosylamino)uracil reductase: 132170293, 132187156.
(4) 5-Amino-6-(5'-phospho-D-ribitylamino)uracil => 5-Amino-6-(1-D-ribitylamino)uracil. 5-Amino-6-(5'-phospho-D-ribitylamino)uracil + H2O <=> 5-Amino-6-(1-D-ribitylamino)uracil + Orthophosphate (R07280, EC 3.1.3.104). Catalysed by FMN hydrolase / 5-amino-6-(5-phospho-D-ribitylamino)uracil phosphatase: FHY1 (132172283); 5-amino-6-(5-phospho-D-ribitylamino)uracil phosphatase: 132176234, 132176454.
(5) New starting compound: D-Ribulose 5-phosphate => L-3,4-Dihydroxybutan-2-one 4-phosphate. D-Ribulose 5-phosphate <=> L-3,4-Dihydroxybutan-2-one 4-phosphate + Formate (R07281, EC 4.1.99.12). Catalysed by 3,4-dihydroxy 2-butanone 4-phosphate synthase / GTP cyclohydrolase II: RIBA3, 132165533, GCH.
(6) 5-Amino-6-(1-D-ribitylamino)uracil + L-3,4-Dihydroxybutan-2-one 4-phosphate => 6,7-Dimethyl-8-(D-ribityl)lumazine. 5-Amino-6-(1-D-ribitylamino)uracil + L-3,4-Dihydroxybutan-2-one 4-phosphate <=> 6,7-Dimethyl-8-(D-ribityl)lumazine + 2 H2O + Orthophosphate (R04457, EC 2.5.1.78). Catalysed by 6,7-dimethyl-8-ribityllumazine synthase: COS1 (132177064), 132177065.
(7) 6,7-Dimethyl-8-(D-ribityl)lumazine => Riboflavin. 2 6,7-Dimethyl-8-(D-ribityl)lumazine <=> Riboflavin + 5-Amino-6-(1-D-ribitylamino)uracil (R00066, EC 2.5.1.9). Catalysed by riboflavin synthase: 132182615, 132191798.
(8) Riboflavin => FMN. ATP + Riboflavin <=> ADP + FMN (R00549, EC 2.7.1.26). Catalysed by riboflavin kinase / FMN hydrolase: FMN/FHY (132170599), 132180798.
(9) FMN => FAD. ATP + FMN <=> Diphosphate + FAD (R00161, EC 2.7.7.2). Catalysed by FAD synthetase: 132177825.

Ascorbate biosynthesis, plants, fructose-6P => ascorbate (module M00114, complete in this genome):
(1) D-Fructose 6-phosphate => D-Mannose 6-phosphate. D-Mannose 6-phosphate <=> D-Fructose 6-phosphate (R00772, EC 5.3.1.8). Catalysed by mannose-6-phosphate isomerase: 132182367.
(2) D-Mannose 6-phosphate <=> D-Mannose 1-phosphate (R01818, EC 5.4.2.8). Catalysed by phosphomannomutase: 132171801, 132186829, 132188431.
(3) D-Mannose 1-phosphate => GDP-mannose. GTP + D-Mannose 1-phosphate <=> Diphosphate + GDP-mannose (R00885, EC 2.7.7.13). Catalysed by mannose-1-phosphate guanylyltransferase: 132175528, 132180851, CYT1 (132187268), 132191783.
(4) GDP-mannose <=> GDP-L-galactose (R00889, EC 5.1.3.18). Catalysed by GDP-D-mannose 3', 5'-epimerase: 132171353, GME (132171363).
(5) GDP-L-galactose => beta-L-Galactose 1-phosphate. GDP-L-galactose + D-Mannose 1-phosphate <=> beta-L-Galactose 1-phosphate + GDP-mannose (R07678, EC 2.7.7.69). Catalysed by GDP-L-galactose phosphorylase: 132171158, VTC5 (132173816).
(6) beta-L-Galactose 1-phosphate => L-Galactose. beta-L-Galactose 1-phosphate + H2O <=> L-Galactose + Orthophosphate (R07674, EC 3.1.3.93). Catalysed by inositol-phosphate phosphatase / L-galactose 1-phosphate phosphatase: 132170607, 132170673, 132170728.
(7) L-Galactose => L-Galactono-1,4-lactone. L-Galactose + NAD+ <=> L-Galactono-1,4-lactone + NADH + H+ (R07675, EC 1.1.1.316). Catalysed by L-galactose dehydrogenase: 132180039.
(8) L-Galactono-1,4-lactone => Ascorbate. L-Galactono-1,4-lactone + 2 Ferricytochrome c <=> Ascorbate + 2 Ferrocytochrome c + 2 H+ (R00640, EC 1.3.2.3). Catalysed by L-galactono-1,4-lactone dehydrogenase: GLDH (132162017).

Tetrahydrofolate biosynthesis, GTP => THF (module M00126, complete in this genome):
(1) GTP => Formamidopyrimidine nucleoside triphosphate. GTP + H2O <=> Formamidopyrimidine nucleoside triphosphate (R00428, EC 3.5.4.16). Catalysed by GTP cyclohydrolase IA: 132183164.
(2) Formamidopyrimidine nucleoside triphosphate => 2,5-Diaminopyrimidine nucleoside triphosphate. Formamidopyrimidine nucleoside triphosphate + H2O <=> 2,5-Diaminopyrimidine nucleoside triphosphate + Formate (R05046, EC 3.5.4.16). Catalysed by GTP cyclohydrolase IA: 132183164.
(3) 2,5-Diaminopyrimidine nucleoside triphosphate <=> 2,5-Diamino-6-(5'-triphosphoryl-3',4'-trihydroxy-2'-oxopentyl)-amino-4-oxopyrimidine (R05048, EC 3.5.4.16). Catalysed by GTP cyclohydrolase IA: 132183164.
(4) 2,5-Diamino-6-(5'-triphosphoryl-3',4'-trihydroxy-2'-oxopentyl)-amino-4-oxopyrimidine => 7,8-Dihydroneopterin 3'-triphosphate. 7,8-Dihydroneopterin 3'-triphosphate + H2O <=> 2,5-Diamino-6-(5'-triphosphoryl-3',4'-trihydroxy-2'-oxopentyl)-amino-4-oxopyrimidine (R04639, EC 3.5.4.16). Catalysed by GTP cyclohydrolase IA: 132183164.
(5) 7,8-Dihydroneopterin 3'-triphosphate => Dihydroneopterin phosphate. Reaction R04638. No gene is listed for this step.
(6) Dihydroneopterin phosphate => 7,8-Dihydroneopterin. Reaction R04621. No gene is listed for this step.
* Alternative to steps 5-6: 7,8-Dihydroneopterin 3'-triphosphate => 7,8-Dihydroneopterin. 7,8-Dihydroneopterin 3'-triphosphate + 3 H2O <=> 7,8-Dihydroneopterin + 3 Orthophosphate (R04620, EC 3.1.3.1). Catalysed by alkaline phosphatase D: 132189046.
(7) 7,8-Dihydroneopterin => 6-(Hydroxymethyl)-7,8-dihydropterin. 7,8-Dihydroneopterin <=> Glycolaldehyde + 6-(Hydroxymethyl)-7,8-dihydropterin (R03504, EC 4.1.2.25). Catalysed by 7,8-dihydroneopterin aldolase/epimerase/oxygenase: 132162572.
(8) 6-(Hydroxymethyl)-7,8-dihydropterin => 6-Hydroxymethyl-7,8-dihydropterin diphosphate. ATP + 6-(Hydroxymethyl)-7,8-dihydropterin <=> AMP + 6-Hydroxymethyl-7,8-dihydropterin diphosphate (R03503, EC 2.7.6.3). Catalysed by 2-amino-4-hydroxy-6-hydroxymethyldihydropteridine diphosphokinase / dihydropteroate synthase: 132177778.
(9) From the product of step 7: 6-(Hydroxymethyl)-7,8-dihydropterin => Dihydropteroate. 6-(Hydroxymethyl)-7,8-dihydropterin + 4-Aminobenzoate <=> Dihydropteroate + H2O (R03066, EC 2.5.1.15). Catalysed by 2-amino-4-hydroxy-6-hydroxymethyldihydropteridine diphosphokinase / dihydropteroate synthase: 132177778.
(10) From the product of step 8: 6-Hydroxymethyl-7,8-dihydropterin diphosphate => Dihydropteroate. 6-Hydroxymethyl-7,8-dihydropterin diphosphate + 4-Aminobenzoate <=> Diphosphate + Dihydropteroate (R03067, EC 2.5.1.15). Catalysed by 2-amino-4-hydroxy-6-hydroxymethyldihydropteridine diphosphokinase / dihydropteroate synthase: 132177778.
(11) Dihydropteroate => Dihydrofolate. ATP + Dihydropteroate + L-Glutamate <=> ADP + Orthophosphate + Dihydrofolate (R02237, EC 6.3.2.12, 6.3.2.17). Catalysed by folylpolyglutamate synthase: DFB (132187084), DFC (132191895); dihydrofolate synthase: 132167187.
(12) Dihydrofolate <=> Tetrahydrofolate. Tetrahydrofolate + NAD+ <=> Dihydrofolate + NADH + H+ (R00936, EC 1.5.1.3). Catalysed by dihydrofolate reductase / thymidylate synthase: 132189920, 132191371. Alternatively: Tetrahydrofolate + NADP+ <=> Dihydrofolate + NADPH + H+ (R00939, EC 1.5.1.3). Catalysed by dihydrofolate reductase / thymidylate synthase: 132189920, 132191371.

Tocopherol/tocotorienol biosynthesis, homogentisate + phytyl/geranylgeranyl-PP => tocopherol/tocotorienol (module M00112, complete in this genome):
(1) Phytyl diphosphate + Homogentisate => 2-Methyl-6-phytylquinol. Phytyl diphosphate + Homogentisate <=> 2-Methyl-6-phytylquinol + Diphosphate + CO2 (R07500, EC 2.5.1.115). Catalysed by homogentisate phytyltransferase / homogentisate geranylgeranyltransferase: HPT1 (132190167), 132190365.
(2) 2-Methyl-6-phytylquinol => 2,3-Dimethyl-5-phytylquinol. 2-Methyl-6-phytylquinol + S-Adenosyl-L-methionine <=> 2,3-Dimethyl-5-phytylquinol + S-Adenosyl-L-homocysteine (R07501, EC 2.1.1.295). Catalysed by MPBQ/MSBQ methyltransferase: APG1 (132170894), 132177490.
(3) 2,3-Dimethyl-5-phytylquinol <=> gamma-Tocopherol (R07502, EC 5.5.1.24). Catalysed by tocopherol cyclase: 132189356, 132190937.
(4) gamma-Tocopherol => alpha-Tocopherol. S-Adenosyl-L-methionine + gamma-Tocopherol <=> S-Adenosyl-L-homocysteine + alpha-Tocopherol (R07236, EC 2.1.1.95). Catalysed by tocopherol O-methyltransferase: 132167650, G-TMT (132182424).
(5) From the product of step 1: 2-Methyl-6-phytylquinol <=> delta-Tocopherol (R07503, EC 5.5.1.24). Catalysed by tocopherol cyclase: 132189356, 132190937.
(6) delta-Tocopherol => beta-Tocopherol. delta-Tocopherol + S-Adenosyl-L-methionine <=> beta-Tocopherol + S-Adenosyl-L-homocysteine (R07504, EC 2.1.1.95). Catalysed by tocopherol O-methyltransferase: 132167650, G-TMT.
(7) From the substrate of step 1: Geranylgeranyl diphosphate + Homogentisate => 6-Geranylgeranyl-2-methylbenzene-1,4-diol. Geranylgeranyl diphosphate + Homogentisate <=> Diphosphate + 6-Geranylgeranyl-2-methylbenzene-1,4-diol + CO2 (R10708, EC 2.5.1.116). Catalysed by homogentisate phytyltransferase / homogentisate geranylgeranyltransferase: HPT1, 132190365.
(8) 6-Geranylgeranyl-2-methylbenzene-1,4-diol => 6-Geranylgeranyl-2,3-dimethylbenzene-1,4-diol. S-Adenosyl-L-methionine + 6-Geranylgeranyl-2-methylbenzene-1,4-diol <=> S-Adenosyl-L-homocysteine + 6-Geranylgeranyl-2,3-dimethylbenzene-1,4-diol (R10710, EC 2.1.1.295). Catalysed by MPBQ/MSBQ methyltransferase: APG1, 132177490.
(9) 6-Geranylgeranyl-2,3-dimethylbenzene-1,4-diol => gamma-Tocotrienol. gamma-Tocotrienol <=> 6-Geranylgeranyl-2,3-dimethylbenzene-1,4-diol (R10624, EC 5.5.1.24). Catalysed by tocopherol cyclase: 132189356, 132190937.
(10) gamma-Tocotrienol => alpha-Tocotrienol. S-Adenosyl-L-methionine + gamma-Tocotrienol <=> S-Adenosyl-L-homocysteine + alpha-Tocotrienol (R10491, EC 2.1.1.95). Catalysed by tocopherol O-methyltransferase: 132167650, G-TMT.
(11) From the product of step 7: 6-Geranylgeranyl-2-methylbenzene-1,4-diol => delta-Tocotrienol. delta-Tocotrienol <=> 6-Geranylgeranyl-2-methylbenzene-1,4-diol (R10623, EC 5.5.1.24). Catalysed by tocopherol cyclase: 132189356, 132190937.
(12) delta-Tocotrienol => beta-Tocotrienol. S-Adenosyl-L-methionine + delta-Tocotrienol <=> S-Adenosyl-L-homocysteine + beta-Tocotrienol (R10492, EC 2.1.1.95). Catalysed by tocopherol O-methyltransferase: 132167650, G-TMT.

Thiamine biosynthesis, plants, AIR (+ NAD+) => TMP/thiamine/TPP (module M00897, complete in this genome):
(1) Glycine + NAD+ => ADP-5-ethyl-4-methylthiazole-2-carboxylate. NAD+ + Glycine + [Protein]-L-cysteine <=> ADP-5-ethyl-4-methylthiazole-2-carboxylate + Nicotinamide + [Protein]-dehydroalanine + 3 H2O (R10685, EC 2.4.2.60). Catalysed by cysteine-dependent adenosine diphosphate thiazole synthase: 132170520, THI1 (132173535), 132176015.
(2) ADP-5-ethyl-4-methylthiazole-2-carboxylate => 2-(2-Carboxy-4-methylthiazol-5-yl)ethyl phosphate. Reaction R10711. No gene is listed for this step.
(3) New starting compound: Aminoimidazole ribotide => 4-Amino-2-methyl-5-(phosphooxymethyl)pyrimidine. Aminoimidazole ribotide + S-Adenosyl-L-methionine <=> 4-Amino-2-methyl-5-(phosphooxymethyl)pyrimidine + 5'-Deoxyadenosine + L-Methionine + Formate + CO (R03472, EC 4.1.99.17). Catalysed by phosphomethylpyrimidine synthase: THIC (132163981).
(4) 4-Amino-2-methyl-5-(phosphooxymethyl)pyrimidine => 4-Amino-5-hydroxymethyl-2-methylpyrimidine diphosphate. ATP + 4-Amino-2-methyl-5-(phosphooxymethyl)pyrimidine <=> ADP + 4-Amino-5-hydroxymethyl-2-methylpyrimidine diphosphate (R04509, EC 2.7.4.7). Catalysed by hydroxymethylpyrimidine kinase / phosphomethylpyrimidine kinase / thiamine-phosphate diphosphorylase: TH1 (132190843).
(5) 4-Amino-5-hydroxymethyl-2-methylpyrimidine diphosphate + 2-(2-Carboxy-4-methylthiazol-5-yl)ethyl phosphate => Thiamin monophosphate. 4-Amino-5-hydroxymethyl-2-methylpyrimidine diphosphate + 2-(2-Carboxy-4-methylthiazol-5-yl)ethyl phosphate <=> Thiamin monophosphate + Diphosphate + CO2 (R10712, EC 2.5.1.3). Catalysed by hydroxymethylpyrimidine kinase / phosphomethylpyrimidine kinase / thiamine-phosphate diphosphorylase: TH1.
(6) Thiamin monophosphate => Thiamine. Thiamin monophosphate + H2O <=> Thiamine + Orthophosphate (R02135, EC 3.1.3.100). Catalysed by thiamine phosphate phosphatase / amino-HMP aminohydrolase: 132166120, 132170513.
(7) Thiamine => Thiamin diphosphate. ATP + Thiamine <=> AMP + Thiamin diphosphate (R00619, EC 2.7.6.2). Catalysed by thiamine pyrophosphokinase: TPK1 (132171393).

Pyrimidine ribonucleotide biosynthesis, UMP => UDP/UTP,CDP/CTP (module M00052, complete in this genome):
(1) UMP <=> UDP. ATP + UMP <=> ADP + UDP (R00158, EC 2.7.4.14, 2.7.4.22). Catalysed by uridylate kinase: 132165637; UMP-CMP kinase: 132168020, 132181178.
(2) UDP <=> UTP. ATP + UDP <=> ADP + UTP (R00156, EC 2.7.4.6). Catalysed by nucleoside-diphosphate kinase: NDPK1 (132167703), 132167756, 132170483, 132172769, 132173507, 132176540.
(3) UTP => CTP. ATP + UTP + Ammonia <=> ADP + Orthophosphate + CTP (R00571, EC 6.3.4.2). Catalysed by CTP synthase: 132168782, 132170655, 132179914, EMB2742 (132183711). Alternatively: ATP + UTP + L-Glutamine + H2O <=> ADP + Orthophosphate + CTP + L-Glutamate (R00573, EC 6.3.4.2). Catalysed by CTP synthase: 132168782, 132170655, 132179914, EMB2742.
(4) CTP <=> CDP. ATP + CDP <=> ADP + CTP (R00570, EC 2.7.4.6). Catalysed by nucleoside-diphosphate kinase: NDPK1, 132167756, 132170483, 132172769, 132173507, 132176540.

NAD biosynthesis, aspartate => quinolinate => NAD (module M00115, complete in this genome):
(1) L-Aspartate => Iminoaspartate. L-Aspartate + Oxygen <=> Iminoaspartate + Hydrogen peroxide (R00481, EC 1.4.3.16). Catalysed by L-aspartate oxidase: 132180814, AO (132180815).
(2) Iminoaspartate => Quinolinate. Quinolinate + 2 H2O + Orthophosphate <=> Iminoaspartate + Glycerone phosphate (R04292, EC 2.5.1.72). Catalysed by quinolinate synthase: QS (132175515).
(3) Quinolinate => Nicotinate D-ribonucleotide. Nicotinate D-ribonucleotide + Diphosphate + CO2 <=> Quinolinate + 5-Phospho-alpha-D-ribose 1-diphosphate (R03348, EC 2.4.2.19). Catalysed by nicotinate-nucleotide pyrophosphorylase (carboxylating): QPT (132179361).
(4) Nicotinate D-ribonucleotide => Deamino-NAD+. ATP + Nicotinate D-ribonucleotide <=> Diphosphate + Deamino-NAD+ (R03005, EC 2.7.7.1, 2.7.7.18). Catalysed by nicotinamide mononucleotide adenylyltransferase: NMNAT (132173703).
(5) Deamino-NAD+ => NAD+. ATP + Deamino-NAD+ + L-Glutamine + H2O <=> AMP + Diphosphate + NAD+ + L-Glutamate (R00257, EC 6.3.5.1). Catalysed by NAD+ synthase (glutamine-hydrolysing): 132176613.

Coenzyme A biosynthesis, pantothenate => CoA (module M00120, complete in this genome):
(1) Pantothenate => D-4'-Phosphopantothenate. ATP + Pantothenate <=> ADP + D-4'-Phosphopantothenate (R03018, EC 2.7.1.33). Catalysed by type II pantothenate kinase: PANK1 (132179359).
(2) D-4'-Phosphopantothenate => (R)-4'-Phosphopantothenoyl-L-cysteine. ATP + D-4'-Phosphopantothenate + L-Cysteine <=> AMP + Diphosphate + (R)-4'-Phosphopantothenoyl-L-cysteine (R04230, EC 6.3.2.51). Catalysed by phosphopantothenate---cysteine ligase (ATP): 132182469.
(3) (R)-4'-Phosphopantothenoyl-L-cysteine => Pantetheine 4'-phosphate. (R)-4'-Phosphopantothenoyl-L-cysteine <=> Pantetheine 4'-phosphate + CO2 (R03269, EC 4.1.1.36). Catalysed by phosphopantothenoylcysteine decarboxylase: 132174134, 132176526.
(4) Pantetheine 4'-phosphate => Dephospho-CoA. ATP + Pantetheine 4'-phosphate <=> Diphosphate + Dephospho-CoA (R03035, EC 2.7.7.3). Catalysed by pantetheine-phosphate adenylyltransferase: COAD (132188767).
(5) Dephospho-CoA => CoA. ATP + Dephospho-CoA <=> ADP + CoA (R00130, EC 2.7.1.24). Catalysed by dephospho-CoA kinase: ATCOAE (132172705).

Biotin biosynthesis, pimeloyl-ACP/CoA => biotin (module M00123, complete in this genome):
(1) Pimeloyl-[acyl-carrier protein] => 8-Amino-7-oxononanoate. Pimeloyl-[acyl-carrier protein] + L-Alanine <=> 8-Amino-7-oxononanoate + Acyl-carrier protein + CO2 (R10124, EC 2.3.1.47). Catalysed by 8-amino-7-oxononanoate synthase: 132180307, BIOF (132182774).
(2) New starting compound: Pimeloyl-CoA => 8-Amino-7-oxononanoate. Pimeloyl-CoA + L-Alanine <=> 8-Amino-7-oxononanoate + CoA + CO2 (R03210, EC 2.3.1.47). Catalysed by 8-amino-7-oxononanoate synthase: 132180307, BIOF.
(3) 8-Amino-7-oxononanoate => 7,8-Diaminononanoate. S-Adenosyl-L-methionine + 8-Amino-7-oxononanoate <=> S-Adenosyl-4-methylthio-2-oxobutanoate + 7,8-Diaminononanoate (R03231, EC 2.6.1.62). Catalysed by bifunctional dethiobiotin synthetase / spermidine---8-amino-7-oxononanoate transaminase: BIO1 (132190968).
(4) 7,8-Diaminononanoate => Dethiobiotin. ATP + 7,8-Diaminononanoate + CO2 <=> ADP + Orthophosphate + Dethiobiotin (R03182, EC 6.3.3.3). Catalysed by bifunctional dethiobiotin synthetase / spermidine---8-amino-7-oxononanoate transaminase: BIO1.
(5) Dethiobiotin => Biotin. Dethiobiotin + Sulfur donor + 2 S-Adenosyl-L-methionine + 2 e- + 2 H+ <=> Biotin + 2 L-Methionine + 2 5'-Deoxyadenosine (R01078, EC 2.8.1.6). Catalysed by biotin synthase: BIO2 (132161706).

Molybdenum cofactor biosynthesis, GTP => molybdenum cofactor (module M00880, complete in this genome):
(1) GTP => (8S)-3',8-Cyclo-7,8-dihydroguanosine 5'-triphosphate. GTP + S-Adenosyl-L-methionine + Reduced acceptor <=> (8S)-3',8-Cyclo-7,8-dihydroguanosine 5'-triphosphate + 5'-Deoxyadenosine + L-Methionine + Acceptor (R09394, EC 4.1.99.22). Catalysed by GTP 3',8-cyclase: CNX2 (132167825).
(2) (8S)-3',8-Cyclo-7,8-dihydroguanosine 5'-triphosphate => Precursor Z. (8S)-3',8-Cyclo-7,8-dihydroguanosine 5'-triphosphate + H2O <=> Precursor Z + Diphosphate (R11372, EC 4.6.1.17). Catalysed by cyclic pyranopterin monophosphate synthase: CNX3 (132187183).
(3) Precursor Z => Molybdopterin. Precursor Z + 2 Thiocarboxy-[sulfur-carrier protein] <=> Molybdopterin + 2 Sulfur-carrier protein (R09395, EC 2.8.1.12). Catalysed by molybdopterin synthase catalytic subunit: 132163427.
(4) Molybdopterin => Adenylated molybdopterin. ATP + Molybdopterin <=> Diphosphate + Adenylated molybdopterin (R09726, EC 2.7.7.75). Catalysed by gephyrin: B73 (132163270).
(5) Adenylated molybdopterin => Molybdoenzyme molybdenum cofactor. Adenylated molybdopterin + Molybdate <=> Molybdoenzyme molybdenum cofactor + AMP + H2O (R09735, EC 2.10.1.1). Catalysed by gephyrin: B73.

Adenine ribonucleotide biosynthesis, IMP => ADP,ATP (module M00049, complete in this genome):
(1) IMP => N6-(1,2-Dicarboxyethyl)-AMP. GTP + IMP + L-Aspartate <=> GDP + Orthophosphate + N6-(1,2-Dicarboxyethyl)-AMP (R01135, EC 6.3.4.4). Catalysed by adenylosuccinate synthase: ADSS (132161616).
(2) N6-(1,2-Dicarboxyethyl)-AMP => AMP. N6-(1,2-Dicarboxyethyl)-AMP <=> Fumarate + AMP (R01083, EC 4.3.2.2). Catalysed by adenylosuccinate lyase: 132186153.
